A KEGG organism pathway
Organism: Pyrus x bretschneideri (Chinese white pear) (Eukaryotes > Plants > Eudicots > Rose family) (part 5 of 5)
Genes are placed on KEGG's reference pathway by orthology. The organism may not use every step.

Further reactions
  dTDP-L-rhamnose <=> dTDP-4-oxo-6-deoxy-D-glucose. dTDP-L-rhamnose + NADP+ <=> dTDP-4-oxo-6-deoxy-D-glucose + NADPH + H+ (R08935, EC 1.1.1.-). Catalysed by 3,5-epimerase/4-reductase: 103938392, 103938400, 103952887, 103966453, 103966464.
  (6E)-8-Hydroxygeraniol <=> (6E)-8-Oxogeranial. (6E)-8-Hydroxygeraniol + 2 NADP+ <=> (6E)-8-Oxogeranial + 2 NADPH + 2 H+ (R08499, EC 1.1.1.324). Catalysed by 8-hydroxygeraniol dehydrogenase: 103927900, SAD (103954148), 103954149, 103954695, 103954696.
  Geranyl diphosphate <=> all-trans-Nonaprenyl diphosphate. Geranyl diphosphate + 7 Isopentenyl diphosphate <=> all-trans-Nonaprenyl diphosphate + 7 Diphosphate (R09250, EC 2.5.1.84). Catalysed by all-trans-nonaprenyl-diphosphate synthase: 103931560, 103936506.
  Geranyl diphosphate <=> Geranyl phosphate. Geranyl diphosphate + H2O <=> Geranyl phosphate + Orthophosphate (R11551, EC 3.6.1.68). Catalysed by geranyl diphosphate phosphohydrolase: 103929214, 103946941.
  delta-Carotene <=> epsilon-Carotene (R07840, EC 5.5.1.18). Catalysed by lycopene epsilon-cyclase: 103951887.
  beta-Carotene <=> 9-cis-beta-Carotene (R10282, EC 5.2.1.14). Catalysed by beta-carotene isomerase: 103960077.
  9-cis-beta-Carotene <=> 9-cis-10'-Apo-beta-carotenal. 9-cis-beta-Carotene + Oxygen <=> 9-cis-10'-Apo-beta-carotenal + beta-Ionone (R10557, EC 1.13.11.68). Catalysed by 9-cis-beta-carotene 9',10'-cleaving dioxygenase: 103962245.
  9-cis-10'-Apo-beta-carotenal <=> Carlactone. 9-cis-10'-Apo-beta-carotenal + 2 Oxygen <=> Carlactone + (2E,4E,6E)-7-Hydroxy-4-methylhepta-2,4,6-trienal (R10558, EC 1.13.11.69). Catalysed by carlactone synthase / all-trans-10'-apo-beta-carotenal 13,14-cleaving dioxygenase: 103957092.
  Links Echinenone and 3'-Hydroxyechinenone. Echinenone + 2 Reduced ferredoxin + H+ + Oxygen <=> 3'-Hydroxyechinenone + 2 Oxidized ferredoxin + H2O (R07561, EC 1.14.15.24). Catalysed by beta-carotene 3-hydroxylase: 103953392, 103958212, 103964324, 103966138, 103966173.
  Links 3'-Hydroxyechinenone and Adonixanthin. 3'-Hydroxyechinenone + 2 Reduced ferredoxin + H+ + Oxygen <=> Adonixanthin + 2 Oxidized ferredoxin + H2O (R07569, EC 1.14.15.24). Catalysed by beta-carotene 3-hydroxylase: 103953392, 103958212, 103964324, 103966138, 103966173.
  Echinenone <=> 3-Hydroxyechinenone. Echinenone + 2 Reduced ferredoxin + H+ + Oxygen <=> 3-Hydroxyechinenone + 2 Oxidized ferredoxin + H2O (R07562, EC 1.14.15.24). Catalysed by beta-carotene 3-hydroxylase: 103953392, 103958212, 103964324, 103966138, 103966173.
  3-Hydroxyechinenone <=> Adonixanthin. 3-Hydroxyechinenone + 2 Reduced ferredoxin + H+ + Oxygen <=> Adonixanthin + 2 Oxidized ferredoxin + H2O (R07570, EC 1.14.15.24). Catalysed by beta-carotene 3-hydroxylase: 103953392, 103958212, 103964324, 103966138, 103966173.
  Violaxanthin <=> Capsorubin (R07320, EC 5.3.99.8). Catalysed by capsanthin/capsorubin synthase: 103963848, 103966386.
  Antheraxanthin <=> Capsanthin (R07321, EC 5.3.99.8). Catalysed by capsanthin/capsorubin synthase: 103963848, 103966386.
  Dihydrokaempferol <=> Taxifolin. Dihydrokaempferol + [Reduced NADPH---hemoprotein reductase] + Oxygen <=> Taxifolin + [Oxidized NADPH---hemoprotein reductase] + H2O (R03124, EC 1.14.14.82). Catalysed by flavonoid 3'-monooxygenase: 103930751.
  Dihydrokaempferol <=> Kaempferol. Dihydrokaempferol + 2-Oxoglutarate + Oxygen <=> Kaempferol + Succinate + CO2 + H2O (R03126, EC 1.14.20.6). Catalysed by flavonol synthase: 103933697, 103956721.
  Kaempferol <=> Quercetin. Kaempferol + [Reduced NADPH---hemoprotein reductase] + Oxygen <=> Quercetin + [Oxidized NADPH---hemoprotein reductase] + H2O (R06538, EC 1.14.14.82). Catalysed by flavonoid 3'-monooxygenase: 103930751.
  Kaempferol 3-O-glucoside <=> Kaempferol 3-O-beta-D-glucosyl-(1->2)-beta-D-glucoside. Kaempferol 3-O-glucoside + UDP-glucose <=> Kaempferol 3-O-beta-D-glucosyl-(1->2)-beta-D-glucoside + UDP (R06804, EC 2.4.1.239). Catalysed by flavonol-3-O-glucoside/galactoside glucosyltransferase: 103944146, 103944147, 103944402, 103944409.
  Kaempferol-3-O-galactoside <=> Kaempferol 3-O-beta-D-glucosylgalactoside. Kaempferol-3-O-galactoside + UDP-glucose <=> Kaempferol 3-O-beta-D-glucosylgalactoside + UDP (R08128, EC 2.4.1.-). Catalysed by flavonol-3-O-glucoside/galactoside glucosyltransferase: 103944146, 103944147, 103944402, 103944409.
  cis-3,4-Leucopelargonidin <=> Dihydrokaempferol. cis-3,4-Leucopelargonidin + 2-Oxoglutarate + Oxygen <=> Dihydrokaempferol + Succinate + CO2 + H2O (R06540, EC 1.14.20.4). Catalysed by anthocyanidin synthase: 103952863.
  cis-3,4-Leucopelargonidin <=> Afzelechin. cis-3,4-Leucopelargonidin + NADPH + H+ <=> Afzelechin + NADP+ + H2O (R06615, EC 1.17.1.3). Catalysed by leucoanthocyanidin reductase: 103929197, 103938522, 103947071.
  Pelargonidin <=> Pelargonidin 3-O-glucoside. Pelargonidin + UDP-glucose <=> Pelargonidin 3-O-glucoside + UDP (R06534, EC 2.4.1.115). Catalysed by anthocyanidin 3-O-glucosyltransferase: 103951514.
  Fe-coproporphyrin III <=> Coproporphyrin III. Fe-coproporphyrin III + 2 H+ <=> Coproporphyrin III + Fe2+ (R11329, EC 4.99.1.9). Catalysed by protoporphyrin/coproporphyrin ferrochelatase: 103930370, 103938531, 103949649, 103951871.
  Cadaverine <=> 5-Aminopentanal. Cadaverine + H2O + Oxygen <=> 5-Aminopentanal + Ammonia + Hydrogen peroxide (R06740, EC 1.4.3.21). Catalysed by primary-amine oxidase: 103935980, 103937550, 103947299, 103952965, 103956666, 103956668, 103956669, 103958325.
  AMP <=> ADP. ADP + H2O <=> AMP + Orthophosphate (R00122, EC 3.6.1.5). Catalysed by apyrase: 103950822; apyrase: 103956192.
  AMP <=> ADP. ATP + AMP <=> 2 ADP (R00127, EC 2.7.4.3). Catalysed by adenylate kinase: 103926535, 103929144, 103930878, 103933870, 103933874, 103934093, 103938230, 103938235, 103948325, 103950032, 103952539, 103955940, 103960906, 103966669; adenylate kinase: 103963119, 103964600.
  AMP <=> IMP. AMP + H2O <=> IMP + Ammonia (R00181, EC 3.5.4.6). Catalysed by AMP deaminase: 103930528, 103940197, 103950884.
  IMP <=> 1-(5'-Phosphoribosyl)-5-formamido-4-imidazolecarboxamide. IMP + H2O <=> 1-(5'-Phosphoribosyl)-5-formamido-4-imidazolecarboxamide (R01127, EC 3.5.4.10). Catalysed by phosphoribosylaminoimidazolecarboxamide formyltransferase / IMP cyclohydrolase: 103941690, 103961694.
  IMP <=> Xanthosine 5'-phosphate. IMP + NAD+ + H2O <=> Xanthosine 5'-phosphate + NADH + H+ (R01130, EC 1.1.1.205). Catalysed by IMP dehydrogenase: 103940878, 103940962, 103953320.
  Xanthosine 5'-phosphate <=> Xanthine. Xanthosine 5'-phosphate + Diphosphate <=> Xanthine + 5-Phospho-alpha-D-ribose 1-diphosphate (R02142, EC 2.4.2.8). Catalysed by hypoxanthine phosphoribosyltransferase: 103927912, 103934674.
  Xanthosine 5'-phosphate <=> Xanthosine. Xanthosine 5'-phosphate + H2O <=> Xanthosine + Orthophosphate (R02719, EC 3.1.3.5). Catalysed by 5'/3'-nucleotidase: 103935984, 103956631, 103956639.
  L-Asparagine <=> L-Aspartate. L-Asparagine + H2O <=> L-Aspartate + Ammonia (R00485, EC 3.5.1.1). Catalysed by L-asparaginase / beta-aspartyl-peptidase: 103937989, 103937997, 103945320, 103950574.
  Sulfate <=> Adenylyl sulfate. ATP + Sulfate <=> Diphosphate + Adenylyl sulfate (R00529, EC 2.7.7.4). Catalysed by 3'-phosphoadenosine 5'-phosphosulfate synthase: 103927949, 103940360, 103941106, 103961129, 103964771.
  L-Asparagine <=> L-Aspartate. ATP + L-Aspartate + L-Glutamine + H2O <=> AMP + Diphosphate + L-Asparagine + L-Glutamate (R00578, EC 6.3.5.4). Catalysed by asparagine synthase (glutamine-hydrolysing): 103931235, 103935507, 103945091, 103954503.
  N-Acetylornithine <=> L-Ornithine. N-Acetylornithine + H2O <=> Acetate + L-Ornithine (R00669, EC 3.5.1.14, 3.5.1.16). Catalysed by acetylornithine deacetylase: 103965729, 103967453; aminoacylase: 103932870, 103936000, 103949509.
  (S)-Lactate <=> Pyruvate. (S)-Lactate + NAD+ <=> Pyruvate + NADH + H+ (R00703, EC 1.1.1.27). Catalysed by L-lactate dehydrogenase: 103943134, 103959502.
  Ethanol <=> Acetaldehyde. Ethanol + NADP+ <=> Acetaldehyde + NADPH + H+ (R00746, EC 1.1.1.2). Catalysed by alcohol dehydrogenase (NADP+): 103937228, 103938142, 103938143, 103943162, 103949384, 103949385, 103949386, 103949387, 103949388.
  Ethanol <=> Acetaldehyde. Ethanol + NAD+ <=> Acetaldehyde + NADH + H+ (R00754, EC 1.1.1.1). Catalysed by alcohol dehydrogenase: 103946843, 103950703; S-(hydroxymethyl)glutathione dehydrogenase / alcohol dehydrogenase: 103927182, 103940527, 103959983; alcohol dehydrogenase class-P: 103939570, 103951140, 103951141, 103951144, 103961574, 103966275, 103966279.
  5-Phosphoribosylamine <=> 5-Phospho-alpha-D-ribose 1-diphosphate. 5-Phosphoribosylamine + Diphosphate + L-Glutamate <=> L-Glutamine + 5-Phospho-alpha-D-ribose 1-diphosphate + H2O (R01072, EC 2.4.2.14). Catalysed by amidophosphoribosyltransferase: 103938779, 103940816, 103940821, 103966949, 103967979.
  L-Leucine <=> 4-Methyl-2-oxopentanoate. L-Leucine + 2-Oxoglutarate <=> 4-Methyl-2-oxopentanoate + L-Glutamate (R01090, EC 2.6.1.42). Catalysed by branched-chain amino acid aminotransferase: 103929662, 103931259, 103934180, 103934193, 103934343, 103938255, 103951662, 103951671, 103967066, 103967076, 103967077.
  Butanoyl-CoA <=> Crotonoyl-CoA. Butanoyl-CoA + FAD <=> FADH2 + Crotonoyl-CoA (R01175, EC 1.3.3.6, 1.3.8.7). Catalysed by acyl-CoA oxidase: 103936080, 103936085, 103937274, 103942141, 103945444, 103956148, 103966317, 103967012, 103967278; acyl-CoA dehydrogenase: 103943694.
  L-Asparagine <=> 3-Cyano-L-alanine. L-Asparagine <=> 3-Cyano-L-alanine + H2O (R01267, EC 3.5.5.4, 4.2.1.65). Catalysed by beta-cyano-L-alanine hydratase/nitrilase: 103936462, 103966370.
  alpha-D-Glucose <=> beta-D-Glucose (R01602, EC 5.1.3.3). Catalysed by aldose 1-epimerase: 103938744, 103946927, 103950569, 103958817.
  beta-D-Glucose <=> beta-D-Glucose 6-phosphate. ATP + beta-D-Glucose <=> ADP + beta-D-Glucose 6-phosphate (R01600, EC 2.7.1.1). Catalysed by hexokinase: 103927847, 103929541, 103931050, 103935714, 103943909, 103945771, 103945774, 103955886, 103964178, 103964651.
  alpha-D-Glucose <=> alpha-D-Glucose 6-phosphate. ATP + alpha-D-Glucose <=> ADP + alpha-D-Glucose 6-phosphate (R01786, EC 2.7.1.1). Catalysed by hexokinase: 103927847, 103929541, 103931050, 103935714, 103943909, 103945771, 103945774, 103955886, 103964178, 103964651.
  (S)-3-Hydroxybutanoyl-CoA <=> Acetoacetyl-CoA. (S)-3-Hydroxybutanoyl-CoA + NAD+ <=> Acetoacetyl-CoA + NADH + H+ (R01975, EC 1.1.1.35). Catalysed by enoyl-CoA hydratase/3-hydroxyacyl-CoA dehydrogenase: 103943676, 103960685, 103962984.
  2-Hexaprenyl-3-methyl-5-hydroxy-6-methoxy-1,4-benzoquinone <=> Ubiquinone-6. 2-Hexaprenyl-3-methyl-5-hydroxy-6-methoxy-1,4-benzoquinone + S-Adenosyl-L-methionine <=> Ubiquinone-6 + S-Adenosyl-L-homocysteine (R02175, EC 2.1.1.64). Catalysed by polyprenyldihydroxybenzoate methyltransferase / 3-demethylubiquinol 3-O-methyltransferase: 103931749, 103941527.
  N-Acetylornithine <=> N-Acetyl-L-glutamate 5-semialdehyde. N-Acetylornithine + 2-Oxoglutarate <=> N-Acetyl-L-glutamate 5-semialdehyde + L-Glutamate (R02283, EC 2.6.1.11). Catalysed by acetylornithine aminotransferase: 103933760.
  Cinnamaldehyde <=> Cinnamoyl-CoA. Cinnamaldehyde + CoA + NADP+ <=> Cinnamoyl-CoA + NADPH + H+ (R02506, EC 1.2.1.44). Catalysed by cinnamoyl-CoA reductase: 103945355, 103945358, 108867111.
  (+)-Neomenthol <=> (-)-Menthone. (+)-Neomenthol + NADP+ <=> (-)-Menthone + NADPH + H+ (R02548, EC 1.1.1.208). Catalysed by (+)-neomenthol dehydrogenase: 103931111, 103935554, 103935561, 103939491, 103940431, 103940433, 103941792, 103941793, 103949230, 103949231, 103949331, 103958496, 103958497, 103958516, 103966024.
  Prunasin <=> Mandelonitrile. Prunasin + H2O <=> Mandelonitrile + D-Glucose (R02558, EC 3.2.1.118, 3.2.1.21). Catalysed by beta-glucosidase: 103928119, 103928851, 103930045, 103934975, 103937828, 103937829, 103937832, 103938932, 103940910, 103946635, 103947239, 103947735, 103947896, 103950099, 103954663, 103962458, 103963694, 108867268, 108867749; beta-glucosidase: 103929797, 103934646, 103934651, 103934659, 103935301, 103935302, 103938585, 103938586, 103946203, 103946210, 103958118, 103958128, 108865427; beta-glucosidase: 103939399, 103953667, 103966974, 103966991; prunasin beta-glucosidase: 103930715, 103944961, 103954605, 103954660.
  Long-chain acyl-CoA <=> Long-chain fatty acid. Long-chain acyl-CoA + H2O <=> Long-chain fatty acid + CoA (R09450, EC 3.1.2.2). Catalysed by acyl-coenzyme A thioesterase 1/2/4: 103932518, 103932519.
  Long-chain acyl-CoA <=> Wax ester (R09474, EC 2.3.1.20). Catalysed by diacylglycerol/phytol O-acyltransferase: 103934044, 103954455.
  Long-chain acyl-CoA <=> Long-chain alcohol. Long-chain acyl-CoA + 2 NADPH + 2 H+ <=> Long-chain alcohol + 2 NADP+ + CoA (R10104, EC 1.2.1.84). Catalysed by alcohol-forming fatty acyl-CoA reductase: 103928554, 103931004, 103954216, 103954217, 103954218, 103962065, 103965278.
  Tropine <=> Tropinone. Tropine + NADP+ <=> Tropinone + NADPH + H+ (R02832, EC 1.1.1.206). Catalysed by tropinone reductase I: 103935774, 103938136, 103938146, 103949372, 103949373, 103949375, 103949376, 103949377, 103954262, 103964707, 103964708, 103964709, 103964710, 103964732.
  Prunasin <=> Amygdalin. Prunasin + D-Glucose <=> Amygdalin + H2O (R02985, EC 3.2.1.117, 3.2.1.21). Catalysed by beta-glucosidase: 103928119, 103928851, 103930045, 103934975, 103937828, 103937829, 103937832, 103938932, 103940910, 103946635, 103947239, 103947735, 103947896, 103950099, 103954663, 103962458, 103963694, 108867268, 108867749; beta-glucosidase: 103929797, 103934646, 103934651, 103934659, 103935301, 103935302, 103938585, 103938586, 103946203, 103946210, 103958118, 103958128, 108865427; beta-glucosidase: 103939399, 103953667, 103966974, 103966991; amygdalin beta-glucosidase: 103967835, 103967837.
  (S)-3-Hydroxybutanoyl-CoA <=> Crotonoyl-CoA. (S)-3-Hydroxybutanoyl-CoA <=> Crotonoyl-CoA + H2O (R03026, EC 4.2.1.17). Catalysed by enoyl-CoA hydratase/3-hydroxyacyl-CoA dehydrogenase: 103943676, 103960685, 103962984.
  (S)-2-Methylbutanoyl-CoA <=> 2-Methylbut-2-enoyl-CoA. (S)-2-Methylbutanoyl-CoA + Acceptor <=> 2-Methylbut-2-enoyl-CoA + Reduced acceptor (R03172, EC 1.3.8.7). Catalysed by acyl-CoA dehydrogenase: 103943694.
  Links (S)-2-Methylbutanoyl-CoA and CoA. (S)-2-Methylbutanoyl-CoA + Enzyme N6-(dihydrolipoyl)lysine <=> CoA + [Dihydrolipoyllysine-residue (2-methylpropanoyl)transferase] S-(2-methylbutanoyl)dihydrolipoyllysine (R03174, EC 2.3.1.168). Catalysed by 2-oxoisovalerate dehydrogenase E2 component (dihydrolipoyl transacylase): 103943684.
  Lathosterol <=> 5alpha-Cholest-8-en-3beta-ol (R03353, EC 5.3.3.5). Catalysed by cholestenol Delta-isomerase: 103944742, 103950376.
  (3Z)-Phytochromobilin <=> Biliverdin. (3Z)-Phytochromobilin + 2 Oxidized ferredoxin <=> Biliverdin + 2 Reduced ferredoxin (R03678, EC 1.3.7.4). Catalysed by phytochromobilin:ferredoxin oxidoreductase: 103929552, 103934579.
  5-Phosphoribosylamine <=> 5'-Phosphoribosylglycinamide. ATP + 5-Phosphoribosylamine + Glycine <=> ADP + Orthophosphate + 5'-Phosphoribosylglycinamide (R04144, EC 6.3.4.13). Catalysed by phosphoribosylamine---glycine ligase: 103945003, 103946370.
  5'-Phosphoribosylglycinamide <=> 5'-Phosphoribosyl-N-formylglycinamide. 10-Formyltetrahydrofolate + 5'-Phosphoribosylglycinamide <=> Tetrahydrofolate + 5'-Phosphoribosyl-N-formylglycinamide (R04325, EC 2.1.2.2). Catalysed by phosphoribosylglycinamide formyltransferase: 103940587, 103948251, 103959287.
  5'-Phosphoribosyl-N-formylglycinamide <=> 2-(Formamido)-N1-(5'-phosphoribosyl)acetamidine. ATP + 5'-Phosphoribosyl-N-formylglycinamide + L-Glutamine + H2O <=> ADP + Orthophosphate + 2-(Formamido)-N1-(5'-phosphoribosyl)acetamidine + L-Glutamate (R04463, EC 6.3.5.3). Catalysed by phosphoribosylformylglycinamidine synthase: 103960346, 103960350, 103960355, 103962592.
  2-(Formamido)-N1-(5'-phosphoribosyl)acetamidine <=> Aminoimidazole ribotide. ATP + 2-(Formamido)-N1-(5'-phosphoribosyl)acetamidine <=> ADP + Orthophosphate + Aminoimidazole ribotide (R04208, EC 6.3.3.1). Catalysed by phosphoribosylformylglycinamidine cyclo-ligase: 103934539, 103948002, 103962788.
  1-(5-Phospho-D-ribosyl)-5-amino-4-imidazolecarboxylate <=> Aminoimidazole ribotide. 1-(5-Phospho-D-ribosyl)-5-amino-4-imidazolecarboxylate <=> Aminoimidazole ribotide + CO2 (R04209, EC 4.1.1.21). Catalysed by phosphoribosylaminoimidazole carboxylase: 103954378, 103961338.
  1-(5-Phospho-D-ribosyl)-5-amino-4-imidazolecarboxylate <=> 1-(5'-Phosphoribosyl)-5-amino-4-(N-succinocarboxamide)-imidazole. ATP + 1-(5-Phospho-D-ribosyl)-5-amino-4-imidazolecarboxylate + L-Aspartate <=> ADP + Orthophosphate + 1-(5'-Phosphoribosyl)-5-amino-4-(N-succinocarboxamide)-imidazole (R04591, EC 6.3.2.6). Catalysed by phosphoribosylaminoimidazole-succinocarboxamide synthase: 103962539.
  1-(5'-Phosphoribosyl)-5-amino-4-imidazolecarboxamide <=> 1-(5'-Phosphoribosyl)-5-formamido-4-imidazolecarboxamide. 10-Formyltetrahydrofolate + 1-(5'-Phosphoribosyl)-5-amino-4-imidazolecarboxamide <=> Tetrahydrofolate + 1-(5'-Phosphoribosyl)-5-formamido-4-imidazolecarboxamide (R04560, EC 2.1.2.3). Catalysed by phosphoribosylaminoimidazolecarboxamide formyltransferase / IMP cyclohydrolase: 103941690, 103961694.
  (-)-Jasmonic acid <=> Methyl jasmonate. S-Adenosyl-L-methionine + (-)-Jasmonic acid <=> S-Adenosyl-L-homocysteine + Methyl jasmonate (R05759, EC 2.1.1.141). Catalysed by jasmonate O-methyltransferase: 103928649, 103928663, 103928672, 103955369.
  Divinyl chlorophyllide a <=> Chlorophyllide. Divinyl chlorophyllide a + NADPH + H+ <=> Chlorophyllide + NADP+ (R06272, EC 1.3.1.75). Catalysed by divinyl chlorophyllide a 8-vinyl-reductase: 103937579, 103937586, 103943616, 103958557.
  Chlorophyllide <=> Protochlorophyllide. Chlorophyllide + NADP+ <=> Protochlorophyllide + NADPH + H+ (R03845, EC 1.3.1.33). Catalysed by protochlorophyllide reductase: 103935530, 103966968.
  Protochlorophyllide <=> Divinylprotochlorophyllide. Divinylprotochlorophyllide + NADPH + H+ <=> Protochlorophyllide + NADP+ (R06896, EC 1.3.1.75). Catalysed by divinyl chlorophyllide a 8-vinyl-reductase: 103937579, 103937586, 103943616, 103958557.
  Chlorophyllide <=> Chlorophyll a. Chlorophyll a + H2O <=> Chlorophyllide + Phytol (R05618, EC 3.1.1.14). Catalysed by chlorophyllase: 103935863, 103960097.
  Chlorophyll a <=> Pheophytin a. Chlorophyll a + 2 H+ <=> Pheophytin a + Magnesium cation (R08584, EC 4.99.1.10). Catalysed by magnesium dechelatase: 103938096, 103938102, 103952867, 103956540.
  Chlorophyllide <=> Chlorophyll a. Chlorophyllide + Phytyl diphosphate <=> Chlorophyll a + Diphosphate (R06284, EC 2.5.1.62). Catalysed by chlorophyll/bacteriochlorophyll a synthase: 103930527, 103940196, 103965133.
  Chlorophyllide <=> 7(1)-Hydroxychlorophyllide a. Chlorophyllide + Oxygen + NADPH + H+ <=> 7(1)-Hydroxychlorophyllide a + H2O + NADP+ (R08203, EC 1.14.13.122). Catalysed by chlorophyllide a oxygenase: 103940306.
  7(1)-Hydroxychlorophyllide a <=> Chlorophyllide b. 7(1)-Hydroxychlorophyllide a + Oxygen + NADPH + H+ <=> Chlorophyllide b + 2 H2O + NADP+ (R08204, EC 1.14.13.122). Catalysed by chlorophyllide a oxygenase: 103940306.
  Chlorophyllide b <=> Chlorophyll b. Chlorophyllide b + Phytyl diphosphate <=> Chlorophyll b + Diphosphate (R09067, EC 2.5.1.62). Catalysed by chlorophyll/bacteriochlorophyll a synthase: 103930527, 103940196, 103965133.
  Chlorophyll b <=> 7(1)-Hydroxychlorophyll a. 7(1)-Hydroxychlorophyll a + NAD+ <=> Chlorophyll b + NADH + H+ (R09069, EC 1.1.1.294). Catalysed by chlorophyll(ide) b reductase: NOL (103946113), 103960702, 103962968.
  7(1)-Hydroxychlorophyll a <=> Chlorophyll a. 7(1)-Hydroxychlorophyll a + 2 Reduced ferredoxin + 2 H+ <=> Chlorophyll a + 2 Oxidized ferredoxin + H2O (R09071, EC 1.17.7.2). Catalysed by 7-hydroxymethyl chlorophyll a reductase: 103935369.
  Chlorophyll b <=> 7(1)-Hydroxychlorophyll a. 7(1)-Hydroxychlorophyll a + NADP+ <=> Chlorophyll b + NADPH + H+ (R09070, EC 1.1.1.294). Catalysed by chlorophyll(ide) b reductase: NOL, 103960702, 103962968.
  Chlorophyllide b <=> Chlorophyll b. Chlorophyll b + H2O <=> Chlorophyllide b + Phytol (R09068, EC 3.1.1.14). Catalysed by chlorophyllase: 103935863, 103960097.
  7(1)-Hydroxychlorophyllide a <=> Chlorophyllide b. 7(1)-Hydroxychlorophyllide a + NAD+ <=> Chlorophyllide b + NADH + H+ (R08914, EC 1.1.1.294). Catalysed by chlorophyll(ide) b reductase: NOL, 103960702, 103962968.
  7(1)-Hydroxychlorophyllide a <=> Chlorophyllide b. 7(1)-Hydroxychlorophyllide a + NADP+ <=> Chlorophyllide b + NADPH + H+ (R08915, EC 1.1.1.294). Catalysed by chlorophyll(ide) b reductase: NOL, 103960702, 103962968.
  Chlorophyllide <=> Pheophorbide a. Chlorophyllide + 2 H+ <=> Pheophorbide a + Magnesium cation (R09033, EC 4.99.1.10). Catalysed by magnesium dechelatase: 103938096, 103938102, 103952867, 103956540.
  Pheophorbide a <=> Red chlorophyll catabolite. Pheophorbide a + 2 Reduced ferredoxin + 2 H+ + Oxygen <=> Red chlorophyll catabolite + 2 Oxidized ferredoxin (R08921, EC 1.14.15.17). Catalysed by pheophorbide a oxygenase: PAO (103947727).
  Bacteriochlorophyllide a <=> Geranylgeranyl bacteriochlorophyllide a. Geranylgeranyl diphosphate + Bacteriochlorophyllide a <=> Geranylgeranyl bacteriochlorophyllide a + Diphosphate (R11514, EC 2.5.1.133). Catalysed by chlorophyll/bacteriochlorophyll a synthase: 103930527, 103940196, 103965133.
  Divinyl chlorophyllide a <=> Divinylprotochlorophyllide. Divinyl chlorophyllide a + NADP+ <=> Divinylprotochlorophyllide + NADPH + H+ (R06286, EC 1.3.1.33). Catalysed by protochlorophyllide reductase: 103935530, 103966968.
  (-)-Epiafzelechin <=> Pelargonidin. (-)-Epiafzelechin + 2 NADP+ <=> Pelargonidin + 2 NADPH + H+ (R06541, EC 1.3.1.77). Catalysed by anthocyanidin reductase: 103957769, 103957850.
  (-)-Epicatechin <=> Cyanidin. (-)-Epicatechin + 2 NADP+ <=> Cyanidin + 2 NADPH + H+ (R06542, EC 1.3.1.77). Catalysed by anthocyanidin reductase: 103957769, 103957850.
  Cyanidin <=> Leucocyanidin. Cyanidin + Succinate + CO2 + 2 H2O <=> Leucocyanidin + 2-Oxoglutarate + Oxygen + H+ (R05036, EC 1.14.20.4). Catalysed by anthocyanidin synthase: 103952863.
  Leucocyanidin <=> Taxifolin. Leucocyanidin + NADP+ <=> Taxifolin + NADPH + H+ (R03636, EC 1.1.1.219). Catalysed by bifunctional dihydroflavonol 4-reductase/flavanone 4-reductase: 103928717, 103954960.
  Leucocyanidin <=> Taxifolin. Leucocyanidin + 2-Oxoglutarate + Oxygen <=> Taxifolin + Succinate + CO2 + H2O (R05723, EC 1.14.20.4). Catalysed by anthocyanidin synthase: 103952863.
  Leucocyanidin <=> (+)-Catechin. Leucocyanidin + NADPH + H+ <=> (+)-Catechin + NADP+ + H2O (R06532, EC 1.17.1.3). Catalysed by leucoanthocyanidin reductase: 103929197, 103938522, 103947071.
  Cyanidin <=> Cyanidin 3-O-glucoside. Cyanidin + UDP-glucose <=> Cyanidin 3-O-glucoside + UDP (R06535, EC 2.4.1.115). Catalysed by anthocyanidin 3-O-glucosyltransferase: 103951514.
  (-)-Epigallocatechin <=> Delphinidin. (-)-Epigallocatechin + 2 NADP+ <=> Delphinidin + 2 NADPH + H+ (R06543, EC 1.3.1.77). Catalysed by anthocyanidin reductase: 103957769, 103957850.
  Delphinidin <=> Leucodelphinidin. Delphinidin + Succinate + CO2 + 2 H2O <=> Leucodelphinidin + 2-Oxoglutarate + Oxygen + H+ (R05037, EC 1.14.20.4). Catalysed by anthocyanidin synthase: 103952863.
  Leucodelphinidin <=> Dihydromyricetin. Leucodelphinidin + NADP+ <=> Dihydromyricetin + NADPH + H+ (R05038, EC 1.1.1.219). Catalysed by bifunctional dihydroflavonol 4-reductase/flavanone 4-reductase: 103928717, 103954960.
  Leucodelphinidin <=> (+)-Gallocatechin. Leucodelphinidin + NADPH + H+ <=> (+)-Gallocatechin + NADP+ + H2O (R06533, EC 1.17.1.3). Catalysed by leucoanthocyanidin reductase: 103929197, 103938522, 103947071.
  Delphinidin <=> Delphinidin 3-O-glucoside. Delphinidin + UDP-glucose <=> Delphinidin 3-O-glucoside + UDP (R06536, EC 2.4.1.115). Catalysed by anthocyanidin 3-O-glucosyltransferase: 103951514.
  Lathosterol <=> 7-Dehydrocholesterol. Lathosterol + 2 Ferrocytochrome b5 + Oxygen + 2 H+ <=> 7-Dehydrocholesterol + 2 Ferricytochrome b5 + 2 H2O (R07215, EC 1.14.19.20). Catalysed by Delta7-sterol 5-desaturase: 103936617, 103937470, 103948488.
  1,7-Dimethylxanthine <=> 1,7-Dimethyluric acid. 1,7-Dimethylxanthine + Oxygen + H2O <=> 1,7-Dimethyluric acid + Hydrogen peroxide (R07977, EC 1.17.3.2). Catalysed by xanthine dehydrogenase/oxidase: 103965536.
  Primary fluorescent chlorophyll catabolite <=> Red chlorophyll catabolite. Primary fluorescent chlorophyll catabolite + 2 Oxidized ferredoxin <=> Red chlorophyll catabolite + 2 Reduced ferredoxin + 2 H+ (R09032, EC 1.3.7.12). Catalysed by red chlorophyll catabolite reductase: 103964494.
  Long-chain aldehyde <=> Alkane. Long-chain aldehyde <=> Alkane + CO (R09466, EC 4.1.99.5). Catalysed by aldehyde decarbonylase: 103929751, 103929753, 103929757, 103932050, 103965505, 103965506.
  (2E,6E)-Farnesol <=> trans,trans-Farnesyl phosphate. (2E,6E)-Farnesol + CTP <=> trans,trans-Farnesyl phosphate + CDP (R09849, EC 2.7.1.216). Catalysed by farnesol kinase: 103958984.
  (+)-Secoisolariciresinol <=> (-)-Lariciresinol. (+)-Secoisolariciresinol + NADP+ <=> (-)-Lariciresinol + NADPH + H+ (R10228, EC 1.23.1.4). Catalysed by pinoresinol/lariciresinol reductase: 103928035.
  (-)-Lariciresinol <=> (-)-Pinoresinol. (-)-Lariciresinol + NADP+ <=> (-)-Pinoresinol + NADPH + H+ (R10227, EC 1.23.1.3). Catalysed by pinoresinol/lariciresinol reductase: 103928035.
  (2E,6E)-Farnesol <=> 2-trans,6-trans-Farnesal. (2E,6E)-Farnesol + NAD+ <=> 2-trans,6-trans-Farnesal + NADH + H+ (R10412, EC 1.1.1.354). Catalysed by NAD+-dependent farnesol dehydrogenase: 103941079, 103949739, 103949911.
  Very-long-chain (3R)-3-hydroxyacyl-CoA <=> Very-long-chain 3-oxoacyl-CoA. Very-long-chain (3R)-3-hydroxyacyl-CoA + NADP+ <=> Very-long-chain 3-oxoacyl-CoA + NADPH + H+ (R10826, EC 1.1.1.330). Catalysed by 17beta-estradiol 17-dehydrogenase / very-long-chain 3-oxoacyl-CoA reductase: 103949861, 103949862, 103949864.
  Very-long-chain (3R)-3-hydroxyacyl-CoA <=> Very-long-chain trans-2,3-dehydroacyl-CoA. Very-long-chain (3R)-3-hydroxyacyl-CoA <=> Very-long-chain trans-2,3-dehydroacyl-CoA + H2O (R10827, EC 4.2.1.134). Catalysed by very-long-chain (3R)-3-hydroxyacyl-CoA dehydratase: 103948952, 103954176.
  Very-long-chain trans-2,3-dehydroacyl-CoA <=> Very-long-chain acyl-CoA. Very-long-chain acyl-CoA + NADP+ <=> Very-long-chain trans-2,3-dehydroacyl-CoA + NADPH + H+ (R10828, EC 1.3.1.93). Catalysed by very-long-chain enoyl-CoA reductase: 103935366.
  Bacteriochlorophyll a <=> Geranylgeranyl bacteriochlorophyllide a. Bacteriochlorophyll a + 3 NADP+ <=> Geranylgeranyl bacteriochlorophyllide a + 3 NADPH + 3 H+ (R11226, EC 1.3.1.111). Catalysed by geranylgeranyl diphosphate/geranylgeranyl-bacteriochlorophyllide a reductase: 103931434.
  Dihydro-4-coumaroyl-CoA <=> Phloretin. Dihydro-4-coumaroyl-CoA + 3 Malonyl-CoA <=> Phloretin + 4 CoA + 3 CO2 (R12117, EC 2.3.1.74). Catalysed by chalcone synthase: 103945020, 103945021, 103959489, 103965055, 103965056, 103965057.
  Phloretin <=> Phlorizin. UDP-glucose + Phloretin <=> UDP + Phlorizin (R12088, EC 2.4.1.357). Catalysed by phlorizin synthase: 103952554, 103967781, 103967800, 103967813.
  9-Hydroxy-12-oxo-10(E),15(Z)-octadecadienoic acid <=> 9-Hydroxy-12-oxo-15(Z)-octadecenoic acid. 9-Hydroxy-12-oxo-10(E),15(Z)-octadecadienoic acid + NADPH + H+ <=> 9-Hydroxy-12-oxo-15(Z)-octadecenoic acid + NADP+ (R12141, EC 1.3.1.-). Catalysed by chloroplastic oxoene reductase: 103940008, 103940009, 103940010, 103940011, 103940024, 103940672, 103940673, 103940684, 103961394, 103961395, 103961396.
  Links (11R)-Carlactonoic acid and (11R)-Methyl carlactonoate. (11R)-Carlactonoic acid + S-Adenosyl-L-methionine <=> (11R)-Methyl carlactonoate + S-Adenosyl-L-homocysteine (R13561, EC 2.1.1.-). Catalysed by carlactonoate methyltransferase: 103932794.
  Links (11R)-Methyl carlactonoate and (11R)-Hydroxymethyl carlactonoate. (11R)-Methyl carlactonoate + 2-Oxoglutarate + Oxygen <=> (11R)-Hydroxymethyl carlactonoate + Succinate + CO2 (R13562, EC 1.14.11.-). Catalysed by methylcarlactonoate oxidoreductase: 103932019, 103943637, 103958578.
  UDP-glucose <=> D-Glucose 1-phosphate. UDP-glucose + H2O <=> UMP + D-Glucose 1-phosphate (R00287, EC 3.6.1.9). Catalysed by ectonucleotide pyrophosphatase/phosphodiesterase family member 1/3: 103943986, 103951848.
  UDP-glucose <=> D-Glucose 1-phosphate. UTP + D-Glucose 1-phosphate <=> Diphosphate + UDP-glucose (R00289, EC 2.7.7.64, 2.7.7.9). Catalysed by UTP--glucose-1-phosphate uridylyltransferase: 103951651, 103956806, 103959954, 103965014; UDP-sugar pyrophosphorylase: 103945204, 103946766.
  UDP-glucose <=> Amylose. UDP-glucose + Amylose <=> UDP + Amylose (R00292, EC 2.4.1.242). Catalysed by granule-bound starch synthase: 103935950, 103950708, 103956358.
  D-Fructose <=> D-Fructose 6-phosphate. ATP + D-Fructose <=> ADP + D-Fructose 6-phosphate (R00760, EC 2.7.1.1, 2.7.1.4). Catalysed by hexokinase: 103927847, 103929541, 103931050, 103935714, 103943909, 103945771, 103945774, 103955886, 103964178, 103964651; fructokinase: 103927248, 103933335, 103959887, 103960497, 103961015, 103964630.
  UDP-glucose <=> Sucrose 6'-phosphate. UDP-glucose + D-Fructose 6-phosphate <=> UDP + Sucrose 6'-phosphate (R00766, EC 2.4.1.14). Catalysed by sucrose-phosphate synthase: 103932736, 103932737, 103937917, 103946723, 103949182, 103952486, 103953884, 103956574.
  Sucrose 6'-phosphate <=> Sucrose. Sucrose 6'-phosphate + H2O <=> Sucrose + Orthophosphate (R00805, EC 3.1.3.24). Catalysed by sucrose-6-phosphatase: 103940216, 103946089, 103946090, 103952711.
  Sucrose <=> D-Fructose. Sucrose + H2O <=> D-Fructose + D-Glucose (R00801, EC 3.2.1.20, 3.2.1.26). Catalysed by alpha-glucosidase: 103945100; beta-fructofuranosidase: 103931897, 103932673, 103935817, 103935818, 103941681, 103941840, 103956493, 103959831, 103961660, 103961960, 103963401, 103966443, 103966444.
  Sucrose <=> UDP-glucose. UDP-glucose + D-Fructose <=> UDP + Sucrose (R00806, EC 2.4.1.13). Catalysed by sucrose synthase: 103933877, 103935319, 103935320, 103939687, 103940505, 103940506, 103943695, 103946870, 103948072, 103950289, 103956794, 103956799, 103959924, 103959925, 103967199.
  UDP-glucose <=> alpha,alpha'-Trehalose 6-phosphate. UDP-glucose + alpha-D-Glucose 6-phosphate <=> UDP + alpha,alpha'-Trehalose 6-phosphate (R02737, EC 2.4.1.15). Catalysed by trehalose 6-phosphate synthase/phosphatase: 103943092, 103943139, 103944057, 103951215, 103953507, 103955131, 103960443, 103965390.
  alpha,alpha'-Trehalose 6-phosphate <=> alpha,alpha-Trehalose. alpha,alpha'-Trehalose 6-phosphate + H2O <=> alpha,alpha-Trehalose + Orthophosphate (R02778, EC 3.1.3.12). Catalysed by trehalose 6-phosphate phosphatase: 103932672, 103943455, 103948101, 103958159, 103959051, 103959771, 103959830, 103961959, 103962209, 103963400, 103965858; trehalose 6-phosphate synthase/phosphatase: 103943092, 103943139, 103944057, 103951215, 103953507, 103955131, 103960443, 103965390.
  Links UDP-glucose and UDP-6-sulfoquinovose. UDP-glucose + Sulfite <=> UDP-6-sulfoquinovose + H2O (R05775, EC 3.13.1.1). Catalysed by UDP-sulfoquinovose synthase: 103952180.
  (S)-3-Methyl-2-oxopentanoic acid + Enzyme N6-(lipoyl)lysine <=> [Dihydrolipoyllysine-residue (2-methylpropanoyl)transferase] S-(2-methylbutanoyl)dihydrolipoyllysine + CO2 (R04225, EC 1.2.4.4). Catalysed by 2-oxoisovalerate dehydrogenase E1 component subunit alpha: 103946828; 2-oxoisovalerate dehydrogenase E1 component subunit beta: 103931444, 103964850.
  Prephytoene diphosphate <=> all-trans-Phytoene + Diphosphate (R07270, EC 2.5.1.32). Catalysed by 15-cis-phytoene synthase: 103933882, 103947408, 103954085, 103964329, 103965679.
  Episterol + 2 Ferrocytochrome b5 + Oxygen + 2 H+ <=> 5,7,24(28)-Ergostatrienol + 2 Ferricytochrome b5 + 2 H2O (R07505). Catalysed by Delta7-sterol 5-desaturase: 103936617, 103937470, 103948488.
  Enzyme N6-(dihydrolipoyl)lysine + NAD+ <=> Enzyme N6-(lipoyl)lysine + NADH + H+ (R07618, EC 1.8.1.4). Catalysed by dihydrolipoyl dehydrogenase: 103940492, 103959321, 103961256.

Other genes on the map
  103932122: pyruvate, phosphate dikinase, chloroplastic-like [K01006; EC 2.7.9.1]
  103943577: pyruvate, phosphate dikinase, chloroplastic-like [K01006; EC 2.7.9.1]
  103943578: pyruvate, phosphate dikinase, chloroplastic-like [K01006; EC 2.7.9.1]
  103958520: pyruvate, phosphate dikinase, chloroplastic-like isoform X2 [K01006; EC 2.7.9.1]
  103931243: pyruvate decarboxylase 2-like [K01568; EC 4.1.1.1]
  103944123: pyruvate decarboxylase 1 [K01568; EC 4.1.1.1]
  103948850: pyruvate decarboxylase 1-like [K01568; EC 4.1.1.1]
  103958998: pyruvate decarboxylase 2-like [K01568; EC 4.1.1.1]
  103965128: pyruvate decarboxylase 2 [K01568; EC 4.1.1.1]
  103966396: N-carbamoylputrescine amidase isoform X2 [K12251; EC 3.5.1.53]
  103939801: cytochrome P450 734A1 [K15639; EC 1.14.-.-]
  103932790: carlactone C-19 oxidase [K20771; EC 1.14.-.-]
  103932792: carlactone C-19 oxidase [K20771; EC 1.14.-.-]
  103952281: carlactone C-19 oxidase [K20771; EC 1.14.-.-]
  103952289: carlactone C-19 oxidase [K20771; EC 1.14.-.-]
  103929232: gamma-glutamyl peptidase 5-like [K22314; EC 3.4.19.16]
  103935733: gamma-glutamyl peptidase 5-like [K22314; EC 3.4.19.16]
  103942059: gamma-glutamyl peptidase 5-like [K22314; EC 3.4.19.16]
  103950509: gamma-glutamyl peptidase 5-like [K22314; EC 3.4.19.16]
  103956111: gamma-glutamyl peptidase 5-like [K22314; EC 3.4.19.16]
  103957818: gamma-glutamyl peptidase 5-like [K22314; EC 3.4.19.16]

The pathway described above: Biosynthesis of secondary metabolites - Pyrus x bretschneideri (Chinese white pear)
KEGG pathway pxb01110

Modules complete in this genome
  Lysine biosynthesis, DAP aminotransferase pathway, aspartate => lysine (M00527)
  Tocopherol/tocotorienol biosynthesis, homogentisate + phytyl/geranylgeranyl-PP => tocopherol/tocotorienol (M00112)
  Jasmonic acid biosynthesis (M00113)
  Valine/isoleucine biosynthesis, pyruvate => valine / 2-oxobutanoate => isoleucine (M00019)
  Cysteine biosynthesis, serine => cysteine (M00021)
  Tryptophan biosynthesis, chorismate => tryptophan (M00023)
  Riboflavin biosynthesis, plants and bacteria, GTP => riboflavin/FMN/FAD (M00125)
  Ethylene biosynthesis, methionine => ethylene (M00368)
  Histidine biosynthesis, PRPP => histidine (M00026)
  Tyrosine biosynthesis, chorismate => arogenate => tyrosine (M00040)
  Flavanone biosynthesis, phenylalanine => naringenin (M00137)
  Flavonoid biosynthesis, naringenin => pelargonidin (M00138)
  Monolignol biosynthesis, phenylalanine/tyrosine => monolignol (M00039)
  Castasterone biosynthesis, plants, campesterol => castasterone (M00371)
  Glyoxylate cycle (M00012)
  Abscisic acid biosynthesis, plants, 9'-cis-neoxanthin/9-cis-violaxanthin => abscisic acid (M00372)
  Ascorbate biosynthesis, plants, fructose-6P => ascorbate (M00114)
  Threonine biosynthesis, aspartate => homoserine => threonine (M00018)
  Lycopene biosynthesis, geranylgeranyl-PP => lycopene (M00097)
  Phenylalanine biosynthesis, chorismate => arogenate => phenylalanine (M00910)
  Gibberellin A12 biosynthesis, plants, GAPP => GA12 (M00927)
  Gibberellin A4/A1 biosynthesis, plants, GA12/GA53 => GA4/GA1 (M00928)
  Lutein biosynthesis, plants, lycopene => lutein (M01040)
  Xanthophyll cycle (M01046)
  Zeaxanthin biosynthesis, lycopene => beta-carotene => zeaxanthin (M01045)
